# Arginine biosynthesis - Polaribacter sp. ALD11
KEGG pathway poa00220
Organism: Polaribacter sp. ALD11 (Prokaryotes > Bacteria > Bacteroidota > Polaribacter)
Genes are placed on KEGG's reference pathway by orthology. The organism may not use every step.
Only part of this genome's gene assignments is listed here.
Class: Metabolism > Amino acid metabolism

Arginine biosynthesis, glutamate => acetylcitrulline => arginine (module M00845, partly present):
1. L-Glutamate => N-Acetyl-L-glutamate. Reaction R00259.
2. N-Acetyl-L-glutamate => N-Acetyl-L-glutamate 5-phosphate. ATP + N-Acetyl-L-glutamate <=> ADP + N-Acetyl-L-glutamate 5-phosphate (R02649, EC 2.7.2.8). Catalysed by acetylglutamate kinase: argB (CW731_04230).
3. N-Acetyl-L-glutamate 5-phosphate => N-Acetyl-L-glutamate 5-semialdehyde. N-Acetyl-L-glutamate 5-semialdehyde + Orthophosphate + NADP+ <=> N-Acetyl-L-glutamate 5-phosphate + NADPH + H+ (R03443, EC 1.2.1.38). Catalysed by N-acetyl-gamma-glutamyl-phosphate reductase: CW731_04210.
4. N-Acetyl-L-glutamate 5-semialdehyde => N-Acetylornithine. N-Acetylornithine + 2-Oxoglutarate <=> N-Acetyl-L-glutamate 5-semialdehyde + L-Glutamate (R02283, EC 2.6.1.11). Catalysed by acetylornithine/N-succinyldiaminopimelate aminotransferase: CW731_01515, CW731_04220.
5. N-Acetylornithine + Carbamoyl phosphate => N-Acetyl-L-citrulline. Reaction R07245.
6. N-Acetyl-L-citrulline => L-Citrulline. N-Acetyl-L-citrulline + H2O <=> Acetate + L-Citrulline (R09107, EC 3.5.1.16). Catalysed by acetylornithine deacetylase: CW731_04235.
7. L-Citrulline + L-Aspartate => N-(L-Arginino)succinate. ATP + L-Citrulline + L-Aspartate <=> AMP + Diphosphate + N-(L-Arginino)succinate (R01954, EC 6.3.4.5). Catalysed by argininosuccinate synthase: CW731_04205.
8. N-(L-Arginino)succinate => L-Arginine + Fumarate. N-(L-Arginino)succinate <=> Fumarate + L-Arginine (R01086, EC 4.3.2.1). Catalysed by argininosuccinate lyase: argH (CW731_04240).

Ornithine-ammonia cycle (module M00978, partly present):
1. Ammonia => L-Glutamine. ATP + L-Glutamate + Ammonia <=> ADP + Orthophosphate + L-Glutamine (R00253, EC 6.3.1.2). Catalysed by glutamine synthetase: CW731_08230, CW731_08235.
2. L-Glutamine => Carbamoyl phosphate. 2 ATP + L-Glutamine + HCO3- + H2O <=> 2 ADP + Orthophosphate + L-Glutamate + Carbamoyl phosphate (R00575, EC 6.3.5.5). Catalysed by carbamoyl-phosphate synthase large subunit: CW731_05210; carbamoyl-phosphate synthase small subunit: CW731_14920.
3. Carbamoyl phosphate => L-Citrulline. Reaction R01398.
4. L-Citrulline => N-(L-Arginino)succinate. Reaction R01954 (CW731_04205), as in step 7 of module M00845.
5. N-(L-Arginino)succinate => L-Arginine. Reaction R01086 (argH), as in step 8 of module M00845.
6. L-Arginine => CO2 + Ammonia. Reaction R13308.

Further reactions:
* N-Acetylornithine => L-Ornithine. N-Acetylornithine + H2O <=> Acetate + L-Ornithine (R00669, EC 3.5.1.16). Catalysed by acetylornithine deacetylase: CW731_04235.
* L-Glutamate <=> Ammonia. L-Glutamate + NAD+ + H2O <=> 2-Oxoglutarate + Ammonia + NADH + H+ (R00243, EC 1.4.1.3). Catalysed by glutamate dehydrogenase (NAD(P)+): CW731_05060.
* L-Glutamate <=> Ammonia. L-Glutamate + NADP+ + H2O <=> 2-Oxoglutarate + Ammonia + NADPH + H+ (R00248, EC 1.4.1.3, 1.4.1.4). Catalysed by glutamate dehydrogenase (NAD(P)+): CW731_05060; glutamate dehydrogenase (NADP+): CW731_11035, CW731_11045.
* L-Glutamine => Ammonia. L-Glutamine + H2O <=> L-Glutamate + Ammonia (R00256, EC 3.5.1.2, 6.3.5.5). Catalysed by glutaminase: CW731_14330; carbamoyl-phosphate synthase large subunit: CW731_05210; carbamoyl-phosphate synthase small subunit: CW731_14920.
* 2-Oxoglutarate => L-Glutamate. L-Aspartate + 2-Oxoglutarate <=> Oxaloacetate + L-Glutamate (R00355, EC 2.6.1.1). Catalysed by aspartate aminotransferase: CW731_00840, CW731_14310.
